One subsystem of blankName (QuantitativeBiology/ai-hackathon-humangem), a genome-scale metabolic model of Homo sapiens: 60 reactions and 42 genes.

1. Arachidonate: oxygen 12-oxidoreductase, EC 1.13.11.-
   arachidonate + O2 => 12(R)-HPETE  (cytosol)
   Genes: ALOX12B

2. (13E)-(15S)-11alpha,15-dihydroxy-9-oxoprost-13-enoate:NADP+ 15-oxidoreductase
   (13E)-11alpha-hydroxy-9,15-dioxoprost-13-enoate + H+ + NADPH <=> NADP+ + prostaglandin E1  (cytosol)
   Genes: DHRS4 or CBR1 or CBR3

3. MAR08547
   H2O + leukotriene C4 <=> glycine + leukotriene F4  (cytosol)

4. MAR08552
   H2O + LTD4 <=> glycine + leukotriene E4  (cytosol)

5. MAR08549
   H2O + leukotriene F4 <=> glutamate + leukotriene E4  (cytosol)

6. (7E,9E,11Z,14Z)-(5S,6S)-5,6-Epoxyicosa-7,9,11,14-tetraenoate:glutathione leukotriene-transferase (epoxide-ring-opening), EC 4.4.1.20
   GSH + leukotriene A4 => leukotriene C4  (endoplasmic reticulum)
   Genes: LTC4S

7. leukotriene-C4 hydrolase, EC 2.3.2.2
   H2O + leukotriene C4 <=> glutamate + LTD4  (endoplasmic reticulum)
   Genes: GGT5 or GGT1 or GGTLC2 or GGT7 or GGTLC1 or GGT6

8. MAR08554, EC 1.14.14.1
   arachidonate + H+ + NADPH + O2 => 12-hydroxy-arachidonate + H2O + NADP+  (endoplasmic reticulum)
   Genes: CYP2F1

9. MAR08555, EC 1.14.14.1
   arachidonate + H+ + NADPH + O2 => 18-hydroxy-arachidonate + H2O + NADP+  (endoplasmic reticulum)
   Genes: CYP4F8

10. MAR08556, EC 1.14.14.1
   arachidonate + H+ + NADPH + O2 => 10-HETE + H2O + NADP+  (endoplasmic reticulum)
   Genes: CYP4F12

11. MAR08557, EC 1.14.99.1
   arachidonate + H+ + NADPH + 2 O2 => H2O + NADP+ + prostaglandin H2  (cytosol)
   Genes: PTGS2 or PTGS1

12. MAR08558, EC 1.14.99.1
   arachidonate + H+ + NADPH + 2 O2 => H2O + NADP+ + prostaglandin H2  (endoplasmic reticulum)
   Genes: PTGS2 or PTGS1

13. (5Z,13E)-(15S)-9alpha,11alpha-epidioxy-15-hydroxyprosta-5,13- dienoate D-isomerase, EC 5.3.99.2
   prostaglandin D2 <=> prostaglandin H2  (endoplasmic reticulum)
   Genes: PTGDS or HPGDS

14. (5Z,13E)-(15S)-9alpha,11alpha-epidioxy-15-hydroxyprosta-5,13- dienoate E-isomerase, EC 5.3.99.3
   prostaglandin E2 <=> prostaglandin H2  (endoplasmic reticulum)
   Genes: PTGES3 or PTGES2 or PTGES

15. MAR08561
   20-OH-LTB4 + O2 => 20-COOH-LTB4 + H+ + H2O  (endoplasmic reticulum)

16. Cytochrome P450 Leukotriene B4
   20-OH-LTB4 + NADPH + 1.5 O2 => 20-COOH-LTB4 + 2 H2O + NADP+  (endoplasmic reticulum)
   Evidence: PMID 11160764, 2172735, 3001504

17. Phosphatidate Phosphatase, EC 3.1.3.4
   H2O + 1-lyso-2-arachidonoyl-phosphatidate <=> Pi + 2-arachidonoylglycerol  (Golgi apparatus)
   Genes: PLPP3
   Evidence: PMID 11641243

18. Phosphatidate Phosphatase, EC 3.1.3.4
   H2O + 1-lyso-2-arachidonoyl-phosphatidate <=> Pi + 2-arachidonoylglycerol  (endoplasmic reticulum)
   Genes: PLPP3
   Evidence: PMID 11641243

19. Prostaglandin-Endoperoxide Synthase, EC 1.14.99.1
   O2 + 2-arachidonoylglycerol => 12-hydroperoxyeicosatetraenoate-glyceryl-ester  (endoplasmic reticulum)
   Genes: PTGS2 or PTGS1
   Evidence: PMID 12244105

20. MAR03016
   prostaglandin E2 <=> H2O + prostaglandin A2  (mitochondria)
   Evidence: PMID 10200320, 234423

21. Glutathione Transferase, EC 2.5.1.18
   GSH + prostaglandin A2 <=> S-(PGA2)-glutathione  (mitochondria)
   Genes: MGST1 or GSTZ1 or GSTK1
   Evidence: PMID 9755286

22. Long-Chain-Fatty-Acid- Coenzyme A Ligase, EC 6.2.1.3
   6,7-dihydro-5-oxo-12-epi-LTB4 + ATP + CoA => 5-oxo-12(R)-hydroxy-eicosa-(8E,10E,14Z)-trienoyl-CoA + AMP + PPi  (mitochondria)
   Genes: ACSL4 or ACSL3 or ACSL1 or ACSL6 or ACSL5
   Evidence: PMID 9784915

23. Long-Chain-Fatty-Acid- Coenzyme A Ligase, EC 6.2.1.3
   6,7-dihydro-5-oxo-12-epi-LTB4 + ATP + CoA => 5-oxo-12(R)-hydroxy-eicosa-(8E,10E,14Z)-trienoyl-CoA + AMP + PPi  (endoplasmic reticulum)
   Genes: ACSL4 or ACSL3 or SLC27A2 or ACSL1 or ACSL6 or ACSL5
   Evidence: PMID 9784915

24. Long-Chain-Fatty-Acid- Coenzyme A Ligase, EC 6.2.1.3
   6,7-dihydro-5-oxo-12-epi-LTB4 + ATP + CoA => 5-oxo-12(R)-hydroxy-eicosa-(8E,10E,14Z)-trienoyl-CoA + AMP + PPi  (peroxisome)
   Genes: ACSL4 or ACSL3 or SLC27A2 or ACSL1 or ACSL6 or ACSL5
   Evidence: PMID 9784915

25. 3-Hydroxyacyl Coenzyme A Dehydrogenase, EC 1.1.1.35
   NAD+ + 3(S),12(R)-dihydroxy-5-oxo-eicosa-(8E,10E,14Z)-trienoyl-CoA <=> H+ + NADH + 3,5-dioxo-12(R)-hydroxy-eicosa-(8E,10E,14Z)-trienoyl-CoA  (cytosol)
   Genes: HSD17B10
   Evidence: PMID 7649996

26. Palmitoyl Coenzyme A Hydrolase, EC 3.1.2.2
   H2O + 3-oxo-10(R)-hydroxy-octadeca-(6E,8E,12Z)-trienoyl-CoA <=> 3-oxo-10(R)-hydroxy-octadeca-(6E,8E,12Z)-trienoate + CoA + H+  (cytosol)
   Genes: BAAT or ACOT1 or ACOT6
   Evidence: PMID 11673457

27. 3-Hydroxyacyl Coenzyme A Dehydrogenase, EC 1.1.1.35
   NAD+ + 3(S),12(S)-dihydroxy-5-oxo-eicosa-(8E,10E,14Z)-trienoyl-CoA <=> H+ + NADH + 3,5-dioxo-12(S)-hydroxy-eicosa-(8E,10E,14Z)-trienoyl-CoA  (cytosol)
   Genes: HSD17B10
   Evidence: PMID 7649996

28. Palmitoyl Coenzyme A Hydrolase, EC 3.1.2.2
   H2O + 3-oxo-10(S)-hydroxy-octadeca-(6E,8E,12Z)-trienoyl-CoA <=> 3-oxo-10(S)-hydroxy-octadeca-(6E,8E,12Z)-trienoate + CoA + H+  (cytosol)
   Genes: BAAT or ACOT1 or ACOT6
   Evidence: PMID 11673457

29. MAR03834, EC 1.5.1.29
   prostaglandin J2 <=> delta-12-prostaglandin J2  (mitochondria)
   Evidence: PMID 11786541, 8521498

30. Glutathione Transferase, EC 2.5.1.18
   GSH + delta-12-prostaglandin J2 <=> S-(9-deoxy-delta9,12-PGD2)-glutathione  (mitochondria)
   Genes: MGST1 or GSTZ1 or GSTK1
   Evidence: PMID 9755286

31. MAR03836
   prostaglandin J2 <=> delta-12-prostaglandin J2  (endoplasmic reticulum)
   Evidence: PMID 11786541, 8521498

32. Glutathione Transferase, EC 2.5.1.18
   delta-12-prostaglandin J2 + GSH <=> S-(9-deoxy-delta9,12-PGD2)-glutathione  (endoplasmic reticulum)
   Genes: MGST1 or MGST2 or MGST3
   Evidence: PMID 9755286

33. Leukotriene-B4 20-Monooxygenase, EC 1.14.13.30
   10,11-dihydro-12-epi-LTB4 + H+ + NADPH + O2 => 20-OH-10,11-dihydro-LTB4 + H2O + NADP+  (cytosol)
   Evidence: PMID 8244977, 9862787

34. Leukotriene-B4 20-Monooxygenase, EC 1.14.13.30
   H+ + NADPH + O2 + 10,11-dihydro-12-epi-LTB4 => 20-OH-10,11-dihydro-LTB4 + H2O + NADP+  (endoplasmic reticulum)
   Genes: CYP4F22 or CYP4F2 or CYP4F3
   Evidence: PMID 8244977, 9862787

35. Palmitoyl Coenzyme A Hydrolase, EC 3.1.2.2
   H2O + 3(S),10(R)-OH-octadeca-6-trans-4,12-cis-trienoyl-CoA <=> CoA + H+ + 3(S),10(R)-OH-octadeca-6-trans-4,12-cis-trienoate  (cytosol)
   Genes: BAAT or ACOT1 or ACOT6
   Evidence: PMID 11673457

36. Long-Chain-Fatty-Acid- Coenzyme A Ligase, EC 6.2.1.3
   10,11-dihydro-12-epi-LTB4 + ATP + CoA => 10,11-dihydro-LTB4-CoA + AMP + PPi  (mitochondria)
   Genes: ACSL4 or ACSL3 or ACSL1 or ACSL6 or ACSL5
   Evidence: PMID 9784915

37. Long-Chain-Fatty-Acid- Coenzyme A Ligase, EC 6.2.1.3
   ATP + CoA + 10,11-dihydro-12-epi-LTB4 => 10,11-dihydro-LTB4-CoA + AMP + PPi  (endoplasmic reticulum)
   Genes: ACSL4 or ACSL3 or SLC27A2 or ACSL1 or ACSL6 or ACSL5
   Evidence: PMID 9784915

38. Long-Chain-Fatty-Acid- Coenzyme A Ligase, EC 6.2.1.3
   10,11-dihydro-12-epi-LTB4 + ATP + CoA => 10,11-dihydro-LTB4-CoA + AMP + PPi  (peroxisome)
   Genes: ACSL4 or ACSL3 or SLC27A2 or ACSL1 or ACSL6 or ACSL5
   Evidence: PMID 9784915

39. 3-Hydroxyacyl Coenzyme A Dehydrogenase, EC 1.1.1.35
   NAD+ + 3(S),5(S),12(R)-trihydroxy-eicosa-8-trans-6,14-cis-trienoyl-CoA <=> H+ + NADH + 3-oxo-5(S),12(R)-dihydroxy-eicosa-8-trans-6,14-cis-trienoyl-CoA  (cytosol)
   Genes: HSD17B10
   Evidence: PMID 11368003, 9862787

40. MAR03878
   3 arachidonate + 5 H+ + 5 O2- => 3 9-peroxy-(5Z,7E,11Z,14Z)-eicosatetraenoate + 4 H2O  (cytosol)
   Evidence: PMID 2123555

41. MAR03880
   3 arachidonate + 5 H+ + 5 O2- => 3 12-peroxy-(5Z,8Z,10E,14Z)-eicosatetraenoate + 4 H2O  (cytosol)
   Evidence: PMID 2123555

42. MAR03882
   4 arachidonate + 5 O2 => 4 8-peroxy-(5Z,9E,11Z,14Z)-eicosatetraenoate + 2 H2O  (cytosol)
   Evidence: PMID 2123555

43. MAR03884
   3 arachidonate + 5 H+ + 5 O2- => 3 11-peroxy-(5Z,8Z,12E,14Z)-eicosatetraenoate + 4 H2O  (cytosol)
   Evidence: PMID 2123555

44. MAR03898, EC 3.1.2.2
   15(S)-HPETE <=> 15(S)-HEPE + H2O  (cytosol)
   Evidence: PMID 11034610

45. Arachidonate 5-Lipoxygenase, EC 1.13.11.34
   O2 + (18R)-HEPE => H2O + 5,6-epoxy,(18R)-HEPE  (nucleus)
   Genes: ALOX5
   Evidence: PMID 11034610

46. Glutathione Transferase, EC 2.5.1.18
   GSH + 9-deoxy-delta12-PGD2 <=> S-(9-deoxy-delta12-PGD2)-glutathione  (mitochondria)
   Genes: MGST1 or GSTZ1 or GSTK1
   Evidence: PMID 9755286

47. Glutathione Transferase, EC 2.5.1.18
   GSH + prostaglandin J2 <=> S-(PGJ2)-glutathione  (mitochondria)
   Genes: MGST1 or GSTZ1 or GSTK1
   Evidence: PMID 9755286

48. Glutathione Transferase, EC 2.5.1.18
   GSH + prostaglandin J2 <=> S-(PGJ2)-glutathione  (endoplasmic reticulum)
   Genes: MGST1 or MGST2 or MGST3
   Evidence: PMID 9755286

49. MAR03962, EC 1.13.11.34
   2 H+ + prostaglandin D2 <=> H2O + 9-deoxy-delta12-PGD2  (endoplasmic reticulum)
   Evidence: PMID 9755286

50. Glutathione Transferase, EC 2.5.1.18
   GSH + 9-deoxy-delta12-PGD2 <=> S-(9-deoxy-delta12-PGD2)-glutathione  (endoplasmic reticulum)
   Genes: MGST1 or MGST2 or MGST3
   Evidence: PMID 9755286

51. Glutathione Transferase, EC 2.5.1.18
   GSH + prostaglandin A2 <=> S-(PGA2)-glutathione  (endoplasmic reticulum)
   Genes: MGST1 or MGST2 or MGST3
   Evidence: PMID 9755286

52. Glutathione Transferase, EC 2.5.1.18
   GSH + prostaglandin A1 <=> S-(PGA1)-glutathione  (mitochondria)
   Genes: MGST1 or GSTZ1 or GSTK1
   Evidence: PMID 9755286

53. Glutathione Transferase, EC 2.5.1.18
   GSH + prostaglandin A1 <=> S-(PGA1)-glutathione  (endoplasmic reticulum)
   Genes: MGST1 or MGST2 or MGST3
   Evidence: PMID 9755286

54. Palmitoyl Coenzyme A Hydrolase, EC 3.1.2.2
   H2O + 18-CoA-18-oxo-dinor-LTB4 <=> CoA + H+ + omega-carboxy-trinor-LTB4  (cytosol)
   Genes: BAAT or ACOT1 or ACOT6
   Evidence: PMID 11673457

55. 3-Hydroxyacyl Coenzyme A Dehydrogenase, EC 1.1.1.35
   NAD+ + 20-CoA-20-oxo-18r-hydroxy-LTB4 <=> H+ + NADH + 18,20-dioxo-20-CoA-LTB4  (cytosol)
   Genes: HSD17B10
   Evidence: PMID 12054595

56. Prostaglandin-E Synthase, EC 5.3.99.3
   prostaglandin H1 <=> prostaglandin E1  (nucleus)
   Genes: PTGES3
   Evidence: PMID 9115911, 9732298

57. Carbonyl Reductase (NADPH), EC 1.1.1.184
   H+ + NADPH + 12-oxo-20-carboxy-LTB4 <=> NADP+ + 12-oxo-10,11-dihydro-20-COOH-LTB4  (mitochondria)
   Genes: DHRS4
   Evidence: PMID 8244977, 9862787

58. Carbonyl Reductase (NADPH), EC 1.1.1.184
   H+ + NADPH + 12-oxo-20-carboxy-LTB4 <=> NADP+ + 12-oxo-10,11-dihydro-20-COOH-LTB4  (peroxisome)
   Genes: DHRS4
   Evidence: PMID 8244977, 9862787

59. Formation of 15-Keto-Prostaglandin F2A, EC 1.1.1.141, 1.1.1.196
   NAD+ + prostaglandin F2alpha <=> H+ + NADH + 15-Keto-Prostaglandin F2A  (cytosol)
   Genes: HPGD
   Evidence: PMID 21962087

60. Formation of Thromboxane B2
   H2O + thromboxane A2 <=> thromboxane B2  (cytosol)
   Evidence: PMID 21962087

Subsystem: Eicosanoid metabolism